sulfolipid synthesis, prokaryotic pathway in an organism or community that the file does not name
Subsystem of Model Exported from COBRA Toolbox (emilpaulitz/PCM), a genome-scale metabolic model of an organism or community that the file does not name. It holds 3 reactions and 4 genes.

1. sulfoquinovosyl transferase (SQD2), EC 2.4.1.-
   UDP-6-sulfoquinovose [chloroplast] + [GL0201] DG(18:1(9Z)/16:0), prokaryotic [chloroplastMembrane] => Uridine diphosphate [chloroplast] + H+, proton [chloroplast] + [GL0501] SQDG(18:1(9Z)/16:0), prokaryotic [chloroplastMembrane]
   Genes: ATBla_1_5G10220

2. omega-6 fatty acid desaturase, chloroplastic (FAD6_h15), EC 1.14.19.23
   O2, oxygen [chloroplast] + 2 H+, proton [chloroplast] + 2 Reduced ferredoxin [chloroplast] + [GL0501] SQDG(18:1(9Z)/16:0), prokaryotic [chloroplastMembrane] => 2 H2O, water [chloroplast] + 2 Oxidized ferredoxin [chloroplast] + [GL0501] SQDG(18:2(9Z,12Z)/16:0), prokaryotic [chloroplastMembrane]
   Genes: ATBla_1_4G37880

3. sn-2 acyl-lipid omega-3 desaturase, chloroplastic (FAD7_8_h18), EC 1.14.19.35
   O2, oxygen [chloroplast] + 2 H+, proton [chloroplast] + 2 Reduced ferredoxin [chloroplast] + [GL0501] SQDG(18:2(9Z,12Z)/16:0), prokaryotic [chloroplastMembrane] => 2 H2O, water [chloroplast] + 2 Oxidized ferredoxin [chloroplast] + [GL0501] SQDG(18:3(9Z,12Z,15Z)/16:0), prokaryotic [chloroplastMembrane]
   Genes: ATBla_1_3G19980 or ATBla_1_5G14400
   Evidence: PMID 15545277

Genes: ATBla_1_4G37880, ATBla_1_3G19980, ATBla_1_5G14400, ATBla_1_5G10220